Exchange and demand reactions in Paracoccus yeei FDAARGOS 252
Subsystem of EMBL GEMs Paracoccus yeei FDAARGOS 252, a genome-scale metabolic model of Paracoccus yeei FDAARGOS 252. It holds 153 reactions.

Boundary reactions, extracellular space, both ways: D-Glucose; H2O; H+; 3,4-Dihydroxy-trans-cinnamate; L-Leucine; 3'-AMP; 3'-cmp; 3'-GMP; 3 Hydroxyphenylacetic acid; 3-Methylbutanoic acid; 3'-UMP; 4-Aminobenzoate; 4-Hydroxybenzaldehyde; 4-Hydroxybenzoate; L-Alanine; Chloride; Dextrin; L-Arabinose; Acetoacetate; Acetaldehyde; Acetate; Choline; Phosphate; Ammonium; Adenine; L-Malate; L-Asparagine; L-Cysteine; D-Alanine; L-Glutamine; Glycine; L-Threonine; L-Arginine; Allantoin; Maltose; N-Acetyl-D-glucosamine(anhydrous)N-Acetylmuramic acid; D Arabinose; Fe3+; L-Lysine; Ornithine; L-Aspartate; Arsenite; Arsenate; Potassium; L-Proline; Methanol; Butanesulfonate; Butanesulfonate; Butyrate (n-C4:0); Benzoate; Calcium; 1,5-Diaminopentane; Choline sulfate; Citrate; Magnesium; Mn2+; Co2+; Zinc; Succinate; Formate; Oxalate; CO2; Cu2+; Cu+; O2; L-Glutamate; Decanoate (n-C10:0); D-Lactate; D-Galacturonate; Ethanesulfonate; Ethanesulfonate; Ethanol; H2; Fe2+; Enterochelin; Ferulate; D-Fructose; L-Fucose; Fumarate; Sn-Glycero-3-phosphocholine; D-Galactose; Beta D-Galactose; D-Galactonate; D Galactarate; D-Galactarate; Galactitol; D-Gluconate; D-Glucuronate; Glycerol 3-phosphate; Glycine betaine; Glycerol 2-phosphate; Glycolate; Glycerol; Guanine; Hydrogen sulfide; 3-hydroxycinnamic acid; Hexanesulfonate; L-Histidine; 4-Hydroxyphenylacetate; 3-(3-hydroxy-phenyl)propionate; Hypoxanthine; Taurine; Isobutyrate; L-Isoleucine; Isethionic acid; Isethionate; KDO(2)-lipid IV(A); L-Lactate; D-Malate; Maltoheptaose; D-Mannose 1-phosphate; L-Methionine; Molybdate; Methanesulfonate; Nitrite; Nitrate; Nitric oxide; Oxaloacetate; Octanoate (n-C8:0); Orotate; Phenylacetic acid; Phthiocerol dimycocerosate A (Mtb); Propionate (n-C3:0); L-Prolinylglycine; Putrescine; Pyridoxine; Pyruvate; Sulfate; Urate; L-Valine; Ribitol; D-Ribose; Salmochelin-S4-Fe-III; Salmochelin-S4; D-Sorbitol; Shikimate; Sulfite; Sulfur; Sulfoacetate; Sulfoacetate; Toluene; Thiosulfate; Uracil; Xanthine; D-Xylose; L-Xylulose.

Boundary reactions, cytosol, leaves the system: 2-Octaprenyl-6-hydroxyphenol; 4-Hydroxy-benzyl alcohol; 5'-deoxyribose; Bis-molybdopterin guanine dinucleotide; Heme O; Lipoate (protein bound); Siroheme.